DNA replication - Streptococcus suis ST3 (serotype 3)
KEGG pathway sst03030
Organism: Streptococcus suis ST3 (serotype 3) (Prokaryotes > Bacteria > Bacilli > Streptococcus)
Genes are placed on KEGG's reference pathway by orthology. The organism may not use every step.
Class: Genetic Information Processing > Replication and repair

[Genes]
- dnaE (SSUST3_1283): DNA polymerase III alpha subunit [K02337; EC 2.7.7.7]
- polC (SSUST3_1794): DNA polymerase III PolC [K03763; EC 2.7.7.7]
- dnaH (SSUST3_1474): DNA polymerase III subunit gamma/tau [K02343; EC 2.7.7.7]
- holB (SSUST3_0823): DNA polymerase III, delta' subunit [K02341; EC 2.7.7.7]
- holA (SSUST3_1384): DNA polymerase III subunit delta [K02340; EC 2.7.7.7]
- SSUST3_0002: DNA polymerase III subunit beta [K02338; EC 2.7.7.7]
- dnaC (SSUST3_1983): replicative DNA helicase [K02314; EC 5.6.2.3]
- dnaG (SSUST3_1298): DNA primase [K02316; EC 2.7.7.101]
- SSUST3_0152: single-strand binding protein [K03111]
- SSUST3_0446: single-strand binding protein [K03111]
- rnh (SSUST3_1033): ribonuclease HII [K03470; EC 3.1.26.4]
- SSUST3_0229: ribonuclease HIII [K03471; EC 3.1.26.4]
- polA (SSUST3_0604): DNA polymerase I [K02335; EC 2.7.7.7]
- ligA (SSUST3_1199): NAD-dependent DNA ligase LigA [K01972; EC 6.5.1.2]
